Citric Acid Cycle in an organism or community that the file does not name
Subsystem of SRR9275422.asm1 (Gibbons-Lab/2021_microbiome_course_data), a genome-scale metabolic model of an organism or community that the file does not name. It holds 13 reactions and 13 genes.
The model file names no subsystems; reactions are grouped by the subsystem or pathway that their identifiers have in BiGG, VMH, KEGG or MetaCyc, so a group may be only a fragment of its pathway.

reaction | equation | compartment | EC | gene rule | PMID
FRD | FADH2 + Fumarate => FAD + Succinate | cytosol | 1.3.5.1 | k141_16_74 or (k141_16_74 and k141_16_75) | -
SUCOAS: Succinyl-CoA synthetase (ADP-forming) | ATP + CoA + Succinate <=> ADP + Phosphate + Succinyl-CoA | cytosol | 6.2.1.5 | k141_8_84 and k141_8_85 | -
FRD2: Fumarate reductase | Fumarate + Menaquinol 8 => Menaquinone 8 + Succinate | cytosol | - | k141_16_74 or (k141_16_74 and k141_16_75) | -
FRD3: Fumarate reductase | 2-Demethylmenaquinol 8 + Fumarate => 2-Demethylmenaquinone 8 + Succinate | cytosol | 1.3.99.1 | k141_16_74 or (k141_16_74 and k141_16_75) | -
SUCD1: Succinate dehydrogenase | FADH2 + Fumarate => FAD + Succinate | cytosol | 1.3.5.1 | k141_16_74 or k141_5_26 or (k141_16_74 and k141_16_75) | -
FUM: Fumarase | Fumarate + H2O <=> L-Malate | cytosol | 4.2.1.2 | - | -
MDH: Malate dehydrogenase | L-Malate + NAD+ <=> H+ + NADH + Oxaloacetate | cytosol | 1.1.1.299, 1.1.1.37 | k141_28_210 | -
CS: Citrate synthase | Acetyl-CoA + H2O + Oxaloacetate => Citrate + CoA + H+ | cytosol | 2.3.3.1, 2.3.3.16, 2.3.3.3 | k141_16_230 | -
ACONT: Aconitate hydratase | Citrate <=> Isocitrate | cytosol | 4.2.1.3 | k141_10_196 or k141_28_145 or (k141_10_195 and k141_10_196) | -
ACONTb: Aconitase (half-reaction B, Isocitrate hydro-lyase) | Cis-Aconitate + H2O <=> Isocitrate | cytosol | 4.2.1.3 | k141_10_196 or k141_28_145 | -
ICDHyr: Isocitrate dehydrogenase (NADP) | Isocitrate + NADP+ <=> 2-Oxoglutarate + CO2 + NADPH | cytosol | 1.1.1.42 | k141_5_21 or k141_8_117 | -
AKGDH: 2-Oxogluterate dehydrogenase | 2-Oxoglutarate + CoA + NAD+ => CO2 + NADH + Succinyl-CoA | cytosol | 1.2.1.52, 1.2.4.2, 1.8.1.4, 2.3.1.61 | k141_23_60 | -
ACONTa: Aconitase (half-reaction A, Citrate hydro-lyase) | Citrate <=> Cis-Aconitate + H2O | cytosol | 4.2.1.3 | k141_10_196 or k141_28_145 | -